Pathway: Biosynthesis of amino acids - Arthrobacter oryzae
KEGG pathway aod01230
Organism: Arthrobacter oryzae (Prokaryotes > Bacteria > Actinomycetota > Arthrobacter)
The steps and any description are KEGG's general ones. This genome's genes are matched to them by orthology.
Class: Pathway map

This map presents a modular architecture of the biosynthesis pathways of twenty amino acids, which may be viewed as consisting of the core part and its extensions. The core part is the KEGG module for conversion of three-carbon compounds from glyceraldehyde-3P to pyruvate, together with the pathways around serine and glycine. This KEGG module is the most conserved one in the KEGG MODULE database and is found in almost all the completely sequenced genomes. The extensions are the pathways containing the reaction modules RM001, RM033, RM032, and RM002 for biosynthesis of branched-chain amino acids (left) and basic amino acids (bottom), and the pathways for biosynthesis of histidine and aromatic amino acids (top right). It is interesting to note that the so-called essential amino acids that cannot be synthesized in human and other organisms generally appear in these extensions. Furthermore, the bottom extension of basic amino acids appears to be most divergent containing multiple pathways for lysine biosynthesis and multiple gene sets for arginine biosynthesis.

Valine/isoleucine biosynthesis, pyruvate => valine / 2-oxobutanoate => isoleucine (module M00019, complete in this genome):
(1) Pyruvate => (S)-2-Acetolactate. (S)-2-Acetolactate + CO2 <=> 2 Pyruvate (R00226, EC 2.2.1.6). Catalysed by acetolactate synthase I/II/III large subunit: Q8Z05_04685, Q8Z05_12245, Q8Z05_17265, Q8Z05_20850; acetolactate synthase I/III small subunit: ilvN (Q8Z05_20845).
(2) (S)-2-Acetolactate <=> 3-Hydroxy-3-methyl-2-oxobutanoic acid (R05071, EC 1.1.1.86). Catalysed by ketol-acid reductoisomerase: ilvC (Q8Z05_20840).
(3) 3-Hydroxy-3-methyl-2-oxobutanoic acid => (R)-2,3-Dihydroxy-3-methylbutanoate. (R)-2,3-Dihydroxy-3-methylbutanoate + NADP+ <=> 3-Hydroxy-3-methyl-2-oxobutanoic acid + NADPH + H+ (R04440, EC 1.1.1.86). Catalysed by ketol-acid reductoisomerase: ilvC.
Alternative to steps 2-3: (S)-2-Acetolactate => (R)-2,3-Dihydroxy-3-methylbutanoate. (R)-2,3-Dihydroxy-3-methylbutanoate + NADP+ <=> (S)-2-Acetolactate + NADPH + H+ (R04439, EC 1.1.1.86). Catalysed by ketol-acid reductoisomerase: ilvC.
(4) (R)-2,3-Dihydroxy-3-methylbutanoate => 3-Methyl-2-oxobutanoic acid. (R)-2,3-Dihydroxy-3-methylbutanoate <=> 3-Methyl-2-oxobutanoic acid + H2O (R04441, EC 4.2.1.9). Catalysed by dihydroxy-acid dehydratase: ilvD (Q8Z05_20855).
(5) 3-Methyl-2-oxobutanoic acid <=> L-Valine. L-Valine + 2-Oxoglutarate <=> 3-Methyl-2-oxobutanoic acid + L-Glutamate (R01214, EC 2.6.1.42). Catalysed by branched-chain amino acid aminotransferase: Q8Z05_20800.
(6) New starting compound: 2-Oxobutanoate => (S)-2-Aceto-2-hydroxybutanoate. Pyruvate + 2-Oxobutanoate <=> (S)-2-Aceto-2-hydroxybutanoate + CO2 (R08648, EC 2.2.1.6). Catalysed by acetolactate synthase I/II/III large subunit: Q8Z05_04685, Q8Z05_12245, Q8Z05_17265, Q8Z05_20850; acetolactate synthase I/III small subunit: ilvN.
(7) (S)-2-Aceto-2-hydroxybutanoate <=> (R)-3-Hydroxy-3-methyl-2-oxopentanoate (R05069, EC 1.1.1.86). Catalysed by ketol-acid reductoisomerase: ilvC.
(8) (R)-3-Hydroxy-3-methyl-2-oxopentanoate => (R)-2,3-Dihydroxy-3-methylpentanoate. (R)-2,3-Dihydroxy-3-methylpentanoate + NADP+ <=> (R)-3-Hydroxy-3-methyl-2-oxopentanoate + NADPH + H+ (R05068, EC 1.1.1.86). Catalysed by ketol-acid reductoisomerase: ilvC.
(9) (R)-2,3-Dihydroxy-3-methylpentanoate => (S)-3-Methyl-2-oxopentanoic acid. (R)-2,3-Dihydroxy-3-methylpentanoate <=> (S)-3-Methyl-2-oxopentanoic acid + H2O (R05070, EC 4.2.1.9). Catalysed by dihydroxy-acid dehydratase: ilvD.
(10) (S)-3-Methyl-2-oxopentanoic acid <=> L-Isoleucine. L-Isoleucine + 2-Oxoglutarate <=> (S)-3-Methyl-2-oxopentanoic acid + L-Glutamate (R02199, EC 2.6.1.42). Catalysed by branched-chain amino acid aminotransferase: Q8Z05_20800.

Lysine biosynthesis, succinyl-DAP pathway, aspartate => lysine (module M00016, complete in this genome):
(1) L-Aspartate => 4-Phospho-L-aspartate. ATP + L-Aspartate <=> ADP + 4-Phospho-L-aspartate (R00480, EC 2.7.2.4). Catalysed by aspartate kinase: Q8Z05_10760.
(2) 4-Phospho-L-aspartate => L-Aspartate 4-semialdehyde. L-Aspartate 4-semialdehyde + Orthophosphate + NADP+ <=> 4-Phospho-L-aspartate + NADPH + H+ (R02291, EC 1.2.1.11). Catalysed by aspartate-semialdehyde dehydrogenase: asd (Q8Z05_01990).
(3) L-Aspartate 4-semialdehyde => (2S,4S)-4-Hydroxy-2,3,4,5-tetrahydrodipicolinate. L-Aspartate 4-semialdehyde + Pyruvate <=> (2S,4S)-4-Hydroxy-2,3,4,5-tetrahydrodipicolinate + H2O (R10147, EC 4.3.3.7). Catalysed by 4-hydroxy-tetrahydrodipicolinate synthase: dapA (Q8Z05_15025).
(4) (2S,4S)-4-Hydroxy-2,3,4,5-tetrahydrodipicolinate => 2,3,4,5-Tetrahydrodipicolinate. 2,3,4,5-Tetrahydrodipicolinate + NAD+ + H2O <=> (2S,4S)-4-Hydroxy-2,3,4,5-tetrahydrodipicolinate + NADH + H+ (R04198, EC 1.17.1.8). Catalysed by 4-hydroxy-tetrahydrodipicolinate reductase: dapB (Q8Z05_15005). Alternatively: 2,3,4,5-Tetrahydrodipicolinate + NADP+ + H2O <=> (2S,4S)-4-Hydroxy-2,3,4,5-tetrahydrodipicolinate + NADPH + H+ (R04199, EC 1.17.1.8). Catalysed by 4-hydroxy-tetrahydrodipicolinate reductase: dapB.
(5) 2,3,4,5-Tetrahydrodipicolinate => N-Succinyl-2-L-amino-6-oxoheptanedioate. Succinyl-CoA + 2,3,4,5-Tetrahydrodipicolinate + H2O <=> CoA + N-Succinyl-2-L-amino-6-oxoheptanedioate (R04365, EC 2.3.1.117). Catalysed by 2,3,4,5-tetrahydropyridine-2,6-dicarboxylate N-succinyltransferase: dapD (Q8Z05_00900).
(6) N-Succinyl-2-L-amino-6-oxoheptanedioate => N-Succinyl-LL-2,6-diaminoheptanedioate. N-Succinyl-LL-2,6-diaminoheptanedioate + 2-Oxoglutarate <=> N-Succinyl-2-L-amino-6-oxoheptanedioate + L-Glutamate (R04475, EC 2.6.1.17). Catalysed by acetylornithine/N-succinyldiaminopimelate aminotransferase: Q8Z05_15265; N-succinyldiaminopimelate aminotransferase: Q8Z05_20675.
(7) N-Succinyl-LL-2,6-diaminoheptanedioate => LL-2,6-Diaminoheptanedioate. N-Succinyl-LL-2,6-diaminoheptanedioate + H2O <=> Succinate + LL-2,6-Diaminoheptanedioate (R02734, EC 3.5.1.18). Catalysed by succinyl-diaminopimelate desuccinylase: dapE (Q8Z05_00895).
(8) LL-2,6-Diaminoheptanedioate <=> meso-2,6-Diaminoheptanedioate (R02735, EC 5.1.1.7). Catalysed by diaminopimelate epimerase: dapF (Q8Z05_15085).
(9) meso-2,6-Diaminoheptanedioate => L-Lysine. meso-2,6-Diaminoheptanedioate <=> L-Lysine + CO2 (R00451, EC 4.1.1.20). Catalysed by diaminopimelate decarboxylase: lysA (Q8Z05_21295).

Histidine biosynthesis, PRPP => histidine (module M00026, complete in this genome):
(1) 5-Phospho-alpha-D-ribose 1-diphosphate => 1-(5-Phospho-D-ribosyl)-ATP. 1-(5-Phospho-D-ribosyl)-ATP + Diphosphate <=> ATP + 5-Phospho-alpha-D-ribose 1-diphosphate (R01071, EC 2.4.2.17). Catalysed by ATP phosphoribosyltransferase: hisG (Q8Z05_16205).
(2) 1-(5-Phospho-D-ribosyl)-ATP => Phosphoribosyl-AMP. 1-(5-Phospho-D-ribosyl)-ATP + H2O <=> Phosphoribosyl-AMP + Diphosphate (R04035, EC 3.6.1.31). Catalysed by phosphoribosyl-ATP pyrophosphohydrolase: Q8Z05_16200.
(3) Phosphoribosyl-AMP => 5-(5-Phospho-D-ribosylaminoformimino)-1-(5-phosphoribosyl)-imidazole-4-carboxamide. Phosphoribosyl-AMP + H2O <=> 5-(5-Phospho-D-ribosylaminoformimino)-1-(5-phosphoribosyl)-imidazole-4-carboxamide (R04037, EC 3.5.4.19). Catalysed by phosphoribosyl-AMP cyclohydrolase: hisI (Q8Z05_16220).
(4) 5-(5-Phospho-D-ribosylaminoformimino)-1-(5-phosphoribosyl)-imidazole-4-carboxamide <=> N-(5'-Phospho-D-1'-ribulosylformimino)-5-amino-1-(5''-phospho-D-ribosyl)-4-imidazolecarboxamide (R04640, EC 5.3.1.16). Catalysed by phosphoribosyl isomerase A: priA (Q8Z05_15135).
(5) N-(5'-Phospho-D-1'-ribulosylformimino)-5-amino-1-(5''-phospho-D-ribosyl)-4-imidazolecarboxamide => D-erythro-1-(Imidazol-4-yl)glycerol 3-phosphate. N-(5'-Phospho-D-1'-ribulosylformimino)-5-amino-1-(5''-phospho-D-ribosyl)-4-imidazolecarboxamide + L-Glutamine <=> D-erythro-1-(Imidazol-4-yl)glycerol 3-phosphate + 1-(5'-Phosphoribosyl)-5-amino-4-imidazolecarboxamide + L-Glutamate (R04558, EC 4.3.2.10). Catalysed by imidazole glycerol-phosphate synthase subunit HisF: hisF (Q8Z05_16210); imidazole glycerol-phosphate synthase subunit HisH: hisH (Q8Z05_15125).
(6) D-erythro-1-(Imidazol-4-yl)glycerol 3-phosphate => 3-(Imidazol-4-yl)-2-oxopropyl phosphate. D-erythro-1-(Imidazol-4-yl)glycerol 3-phosphate <=> 3-(Imidazol-4-yl)-2-oxopropyl phosphate + H2O (R03457, EC 4.2.1.19). Catalysed by imidazoleglycerol-phosphate dehydratase: hisB (Q8Z05_15120).
(7) 3-(Imidazol-4-yl)-2-oxopropyl phosphate => L-Histidinol phosphate. L-Histidinol phosphate + 2-Oxoglutarate <=> 3-(Imidazol-4-yl)-2-oxopropyl phosphate + L-Glutamate (R03243, EC 2.6.1.9). Catalysed by histidinol-phosphate aminotransferase: Q8Z05_07280, hisC (Q8Z05_12910), Q8Z05_15115.
(8) L-Histidinol phosphate => L-Histidinol. L-Histidinol phosphate + H2O <=> L-Histidinol + Orthophosphate (R03013, EC 3.1.3.15). Catalysed by histidinol-phosphatase: hisN (Q8Z05_00100).
(9) L-Histidinol => L-Histidinal. L-Histidinol + NAD+ <=> L-Histidinal + NADH + H+ (R03012, EC 1.1.1.23). Catalysed by histidinol dehydrogenase: hisD (Q8Z05_15710).
(10) L-Histidinal => L-Histidine. L-Histidinal + H2O + NAD+ <=> L-Histidine + NADH + H+ (R01163, EC 1.1.1.23). Catalysed by histidinol dehydrogenase: hisD.

Shikimate pathway, phosphoenolpyruvate + erythrose-4P => chorismate (module M00022, complete in this genome):
(1) Phosphoenolpyruvate + D-Erythrose 4-phosphate => 2-Dehydro-3-deoxy-D-arabino-heptonate 7-phosphate. Phosphoenolpyruvate + D-Erythrose 4-phosphate + H2O <=> 2-Dehydro-3-deoxy-D-arabino-heptonate 7-phosphate + Orthophosphate (R01826, EC 2.5.1.54). Catalysed by 3-deoxy-7-phosphoheptulonate synthase: Q8Z05_03475, Q8Z05_15550.
(2) 2-Dehydro-3-deoxy-D-arabino-heptonate 7-phosphate => 3-Dehydroquinate. 2-Dehydro-3-deoxy-D-arabino-heptonate 7-phosphate <=> 3-Dehydroquinate + Orthophosphate (R03083, EC 4.2.3.4). Catalysed by 3-dehydroquinate synthase: aroB (Q8Z05_19460).
(3) 3-Dehydroquinate => 3-Dehydroshikimate. 3-Dehydroquinate <=> 3-Dehydroshikimate + H2O (R03084, EC 4.2.1.10). Catalysed by 3-dehydroquinate dehydratase II: aroQ (Q8Z05_03920).
(4) 3-Dehydroshikimate => Shikimate. Reaction R02413. No gene is listed for this step.
(5) Shikimate => Shikimate 3-phosphate. ATP + Shikimate <=> ADP + Shikimate 3-phosphate (R02412, EC 2.7.1.71). Catalysed by shikimate kinase: Q8Z05_19465.
(6) Shikimate 3-phosphate => 5-O-(1-Carboxyvinyl)-3-phosphoshikimate. Phosphoenolpyruvate + Shikimate 3-phosphate <=> Orthophosphate + 5-O-(1-Carboxyvinyl)-3-phosphoshikimate (R03460, EC 2.5.1.19). Catalysed by 3-phosphoshikimate 1-carboxyvinyltransferase: aroA (Q8Z05_00090).
(7) 5-O-(1-Carboxyvinyl)-3-phosphoshikimate => Chorismate. 5-O-(1-Carboxyvinyl)-3-phosphoshikimate <=> Chorismate + Orthophosphate (R01714, EC 4.2.3.5). Catalysed by chorismate synthase: aroC (Q8Z05_19470).

Glycolysis, core module involving three-carbon compounds (module M00002, complete in this genome):
(1) Glycerone phosphate <=> D-Glyceraldehyde 3-phosphate. D-Glyceraldehyde 3-phosphate <=> Glycerone phosphate (R01015, EC 5.3.1.1). Catalysed by triosephosphate isomerase (TIM): Q8Z05_12425, tpiA (Q8Z05_18405).
(2) D-Glyceraldehyde 3-phosphate <=> 3-Phospho-D-glyceroyl phosphate. D-Glyceraldehyde 3-phosphate + Orthophosphate + NAD+ <=> 3-Phospho-D-glyceroyl phosphate + NADH + H+ (R01061, EC 1.2.1.12). Catalysed by glyceraldehyde 3-phosphate dehydrogenase (phosphorylating): gap (Q8Z05_18395), Q8Z05_20355.
(3) 3-Phospho-D-glyceroyl phosphate <=> 3-Phospho-D-glycerate. ATP + 3-Phospho-D-glycerate <=> ADP + 3-Phospho-D-glyceroyl phosphate (R01512, EC 2.7.2.3). Catalysed by phosphoglycerate kinase: Q8Z05_18400.
(4) 3-Phospho-D-glycerate <=> 2-Phospho-D-glycerate. 2-Phospho-D-glycerate <=> 3-Phospho-D-glycerate (R01518, EC 5.4.2.11). Catalysed by 2,3-bisphosphoglycerate-dependent phosphoglycerate mutase: Q8Z05_11535.
(5) 2-Phospho-D-glycerate <=> Phosphoenolpyruvate. 2-Phospho-D-glycerate <=> Phosphoenolpyruvate + H2O (R00658, EC 4.2.1.11). Catalysed by enolase 1/2/3: eno (Q8Z05_13580).
(6) Phosphoenolpyruvate => Pyruvate. ATP + Pyruvate <=> ADP + Phosphoenolpyruvate (R00200, EC 2.7.1.40). Catalysed by pyruvate kinase: pyk (Q8Z05_16270).

Threonine biosynthesis, aspartate => homoserine => threonine (module M00018, complete in this genome):
(1) L-Aspartate => 4-Phospho-L-aspartate. Reaction R00480 (Q8Z05_10760), as in step 1 of module M00016.
(2) 4-Phospho-L-aspartate => L-Aspartate 4-semialdehyde. Reaction R02291 (asd), as in step 2 of module M00016.
(3) L-Aspartate 4-semialdehyde => L-Homoserine. L-Homoserine + NAD+ <=> L-Aspartate 4-semialdehyde + NADH + H+ (R01773, EC 1.1.1.3). Catalysed by homoserine dehydrogenase: Q8Z05_21290. Alternatively: L-Homoserine + NADP+ <=> L-Aspartate 4-semialdehyde + NADPH + H+ (R01775, EC 1.1.1.3). Catalysed by homoserine dehydrogenase: Q8Z05_21290.
(4) L-Homoserine => O-Phospho-L-homoserine. ATP + L-Homoserine <=> ADP + O-Phospho-L-homoserine (R01771, EC 2.7.1.39). Catalysed by homoserine kinase: thrB (Q8Z05_21280).
(5) O-Phospho-L-homoserine => L-Threonine. O-Phospho-L-homoserine + H2O <=> L-Threonine + Orthophosphate (R01466, EC 4.2.3.1). Catalysed by threonine synthase: thrC (Q8Z05_21285).

Ornithine biosynthesis, glutamate => ornithine (module M00028, complete in this genome):
(1) L-Glutamate => N-Acetyl-L-glutamate. Acetyl-CoA + L-Glutamate <=> CoA + N-Acetyl-L-glutamate (R00259, EC 2.3.1.1). Catalysed by amino-acid N-acetyltransferase: Q8Z05_08940; glutamate N-acetyltransferase / amino-acid N-acetyltransferase: argJ (Q8Z05_15255); N-acetylglutamate synthase: Q8Z05_19580.
(2) N-Acetyl-L-glutamate => N-Acetyl-L-glutamate 5-phosphate. ATP + N-Acetyl-L-glutamate <=> ADP + N-Acetyl-L-glutamate 5-phosphate (R02649, EC 2.7.2.8). Catalysed by acetylglutamate kinase: argB (Q8Z05_15260).
(3) N-Acetyl-L-glutamate 5-phosphate => N-Acetyl-L-glutamate 5-semialdehyde. N-Acetyl-L-glutamate 5-semialdehyde + Orthophosphate + NADP+ <=> N-Acetyl-L-glutamate 5-phosphate + NADPH + H+ (R03443, EC 1.2.1.38). Catalysed by N-acetyl-gamma-glutamyl-phosphate reductase: argC (Q8Z05_15250).
(4) N-Acetyl-L-glutamate 5-semialdehyde => N-Acetylornithine. N-Acetylornithine + 2-Oxoglutarate <=> N-Acetyl-L-glutamate 5-semialdehyde + L-Glutamate (R02283, EC 2.6.1.11). Catalysed by acetylornithine/N-succinyldiaminopimelate aminotransferase: Q8Z05_15265.
(5) N-Acetylornithine => L-Ornithine. N-Acetylornithine + L-Glutamate <=> L-Ornithine + N-Acetyl-L-glutamate (R02282, EC 2.3.1.35). Catalysed by glutamate N-acetyltransferase / amino-acid N-acetyltransferase: argJ.

Pentose phosphate pathway, non-oxidative phase, fructose-6P => ribose-5P (module M00007, complete in this genome):
(1) D-Fructose 6-phosphate + D-Glyceraldehyde 3-phosphate <=> D-Erythrose 4-phosphate + D-Xylulose 5-phosphate (R01067, EC 2.2.1.1). Catalysed by transketolase: Q8Z05_06885, Q8Z05_06890, tkt (Q8Z05_18445).
(2) D-Erythrose 4-phosphate + D-Fructose 6-phosphate <=> Sedoheptulose 7-phosphate + D-Glyceraldehyde 3-phosphate. Sedoheptulose 7-phosphate + D-Glyceraldehyde 3-phosphate <=> D-Erythrose 4-phosphate + D-Fructose 6-phosphate (R08575, EC 2.2.1.2). Catalysed by transaldolase: tal (Q8Z05_18440).
(3) Sedoheptulose 7-phosphate + D-Glyceraldehyde 3-phosphate <=> D-Ribose 5-phosphate + D-Xylulose 5-phosphate (R01641, EC 2.2.1.1). Catalysed by transketolase: Q8Z05_06885, Q8Z05_06890, tkt.
(4) D-Xylulose 5-phosphate <=> D-Ribulose 5-phosphate. D-Ribulose 5-phosphate <=> D-Xylulose 5-phosphate (R01529, EC 5.1.3.1). Catalysed by ribulose-phosphate 3-epimerase: rpe (Q8Z05_16170).
(5) D-Ribulose 5-phosphate <=> D-Ribose 5-phosphate. D-Ribose 5-phosphate <=> D-Ribulose 5-phosphate (R01056, EC 5.3.1.6). Catalysed by ribose 5-phosphate isomerase B: Q8Z05_06860, Q8Z05_12400, Q8Z05_20185.

Formaldehyde assimilation, ribulose monophosphate pathway (module M00345, complete in this genome):
(1) D-Ribulose 5-phosphate + Formaldehyde <=> D-arabino-Hex-3-ulose 6-phosphate (R05338, EC 4.1.2.43). Catalysed by 3-hexulose-6-phosphate synthase: hxlA (Q8Z05_05505).
(2) D-arabino-Hex-3-ulose 6-phosphate <=> D-Fructose 6-phosphate (R05339, EC 5.3.1.27). Catalysed by 6-phospho-3-hexuloisomerase: hxlB (Q8Z05_05510).
(3) D-Fructose 6-phosphate <=> D-Fructose 1,6-bisphosphate. ATP + D-Fructose 6-phosphate <=> ADP + D-Fructose 1,6-bisphosphate (R00756, EC 2.7.1.11). Catalysed by 6-phosphofructokinase 2: Q8Z05_09215; ATP-dependent phosphofructokinase / diphosphate-dependent phosphofructokinase: Q8Z05_01895.
(4) D-Fructose 1,6-bisphosphate <=> D-Glyceraldehyde 3-phosphate. D-Fructose 1,6-bisphosphate <=> Glycerone phosphate + D-Glyceraldehyde 3-phosphate (R01068, EC 4.1.2.13). Catalysed by fructose-bisphosphate aldolase, class II: fbaA (Q8Z05_10585).

Serine biosynthesis, glycerate-3P => serine (module M00020, complete in this genome):
(1) 3-Phospho-D-glycerate <=> 3-Phosphonooxypyruvate. 3-Phospho-D-glycerate + NAD+ <=> 3-Phosphonooxypyruvate + NADH + H+ (R01513, EC 1.1.1.95). Catalysed by D-3-phosphoglycerate dehydrogenase / 2-oxoglutarate reductase: serA (Q8Z05_20835).
(2) 3-Phosphonooxypyruvate <=> O-Phospho-L-serine. O-Phospho-L-serine + 2-Oxoglutarate <=> 3-Phosphonooxypyruvate + L-Glutamate (R04173, EC 2.6.1.52). Catalysed by phosphoserine aminotransferase: serC (Q8Z05_11935).
(3) O-Phospho-L-serine => L-Serine. O-Phospho-L-serine + H2O <=> L-Serine + Orthophosphate (R00582, EC 3.1.3.3). Catalysed by phosphoserine phosphatase: serB (Q8Z05_18565).

Citrate cycle, first carbon oxidation, oxaloacetate => 2-oxoglutarate (module M00010, complete in this genome):
(1) Oxaloacetate + Acetyl-CoA => Citrate. Citrate + CoA <=> Acetyl-CoA + H2O + Oxaloacetate (R00351, EC 2.3.3.1, 2.3.3.5). Catalysed by citrate synthase: Q8Z05_00925; 2-methylcitrate synthase: Q8Z05_15395.
(2) Citrate => Isocitrate. Citrate <=> cis-Aconitate + H2O (R01325, EC 4.2.1.3). Catalysed by aconitate hydratase: acnA (Q8Z05_15995). Then: Isocitrate <=> cis-Aconitate + H2O (R01900, EC 4.2.1.3). Catalysed by aconitate hydratase: acnA. Alternatively: Citrate <=> Isocitrate (R01324, EC 4.2.1.3). Catalysed by aconitate hydratase: acnA.
(3) Isocitrate => 2-Oxoglutarate. Isocitrate + NADP+ <=> Oxalosuccinate + NADPH + H+ (R01899, EC 1.1.1.42). Catalysed by isocitrate dehydrogenase: Q8Z05_13320. Then: Oxalosuccinate <=> 2-Oxoglutarate + CO2 (R00268, EC 1.1.1.42). Catalysed by isocitrate dehydrogenase: Q8Z05_13320. Alternatively: Isocitrate + NADP+ <=> 2-Oxoglutarate + CO2 + NADPH + H+ (R00267, EC 1.1.1.42). Catalysed by isocitrate dehydrogenase: Q8Z05_13320.

Proline biosynthesis, glutamate => proline (module M00015, complete in this genome):
(1) L-Glutamate => L-Glutamyl 5-phosphate. ATP + L-Glutamate <=> ADP + L-Glutamyl 5-phosphate (R00239, EC 2.7.2.11). Catalysed by glutamate 5-kinase: proB (Q8Z05_20080).
(2) L-Glutamyl 5-phosphate => L-Glutamate 5-semialdehyde. L-Glutamate 5-semialdehyde + Orthophosphate + NADP+ <=> L-Glutamyl 5-phosphate + NADPH + H+ (R03313, EC 1.2.1.41). Catalysed by glutamate-5-semialdehyde dehydrogenase: Q8Z05_20075.
(3) L-Glutamate 5-semialdehyde => (S)-1-Pyrroline-5-carboxylate. L-Glutamate 5-semialdehyde <=> (S)-1-Pyrroline-5-carboxylate + H2O (R03314). Non-enzymatic.
(4) (S)-1-Pyrroline-5-carboxylate => L-Proline. L-Proline + NADP+ <=> (S)-1-Pyrroline-5-carboxylate + NADPH + H+ (R01251, EC 1.5.1.2). Catalysed by pyrroline-5-carboxylate reductase: proC (Q8Z05_03710).

Arginine biosynthesis, ornithine => arginine (module M00844, complete in this genome):
(1) Carbamoyl phosphate + L-Ornithine => L-Citrulline. Carbamoyl phosphate + L-Ornithine <=> Orthophosphate + L-Citrulline (R01398, EC 2.1.3.3). Catalysed by ornithine carbamoyltransferase: argF (Q8Z05_15270).
(2) L-Citrulline + L-Aspartate => N-(L-Arginino)succinate. ATP + L-Citrulline + L-Aspartate <=> AMP + Diphosphate + N-(L-Arginino)succinate (R01954, EC 6.3.4.5). Catalysed by argininosuccinate synthase: Q8Z05_15280.
(3) N-(L-Arginino)succinate => L-Arginine + Fumarate. N-(L-Arginino)succinate <=> Fumarate + L-Arginine (R01086, EC 4.3.2.1). Catalysed by argininosuccinate lyase: argH (Q8Z05_15285).

Cysteine biosynthesis, serine => cysteine (module M00021, complete in this genome):
(1) L-Serine => O-Acetyl-L-serine. L-Serine + Acetyl-CoA <=> O-Acetyl-L-serine + CoA (R00586, EC 2.3.1.30). Catalysed by serine O-acetyltransferase: epsC (Q8Z05_20395).
(2) O-Acetyl-L-serine + Hydrogen sulfide => L-Cysteine. O-Acetyl-L-serine + Hydrogen sulfide <=> L-Cysteine + Acetate (R00897, EC 2.5.1.47). Catalysed by cysteine synthase: Q8Z05_00005, cysK (Q8Z05_20390).

Methionine biosynthesis, aspartate => homoserine => methionine (module M00017, partly present):
(1) L-Aspartate => 4-Phospho-L-aspartate. Reaction R00480 (Q8Z05_10760), as in step 1 of module M00016.
(2) 4-Phospho-L-aspartate => L-Aspartate 4-semialdehyde. Reaction R02291 (asd), as in step 2 of module M00016.
(3) L-Aspartate 4-semialdehyde => L-Homoserine. Reaction R01773 (Q8Z05_21290), as in step 3 of module M00018. Alternatively: Reaction R01775 (Q8Z05_21290), as in step 3 of module M00018.
(4) L-Homoserine => O-Succinyl-L-homoserine. Succinyl-CoA + L-Homoserine <=> CoA + O-Succinyl-L-homoserine (R01777, EC 2.3.1.46). Catalysed by homoserine O-acetyltransferase/O-succinyltransferase: Q8Z05_14430.
(5) O-Succinyl-L-homoserine => L-Cystathionine. O-Succinyl-L-homoserine + L-Cysteine <=> L-Cystathionine + Succinate (R03260, EC 2.5.1.48). Catalysed by cystathionine gamma-synthase: Q8Z05_02195, Q8Z05_11520.
(6) From the product of step 3: L-Homoserine => O-Phospho-L-homoserine. Reaction R01771 (thrB), as in step 4 of module M00018.
(7) O-Phospho-L-homoserine => L-Cystathionine. Reaction R13363. No gene is listed for this step.
(8) L-Cystathionine => L-Homocysteine. Reaction R01286. No gene is listed for this step.
(9) L-Homocysteine => L-Methionine. 5-Methyltetrahydrofolate + L-Homocysteine <=> Tetrahydrofolate + L-Methionine (R00946, EC 2.1.1.13). Catalysed by 5-methyltetrahydrofolate--homocysteine methyltransferase: metH (Q8Z05_05105). Alternatively: 5-Methyltetrahydropteroyltri-L-glutamate + L-Homocysteine <=> Tetrahydropteroyltri-L-glutamate + L-Methionine (R04405, EC 2.1.1.14). Catalysed by 5-methyltetrahydropteroyltriglutamate--homocysteine methyltransferase: metE (Q8Z05_19965).

Tryptophan biosynthesis, chorismate => tryptophan (module M00023, partly present):
(1) Chorismate => Anthranilate. Chorismate + Ammonia <=> Anthranilate + Pyruvate + H2O (R00985, EC 4.1.3.27). Catalysed by anthranilate synthase component I: Q8Z05_16225. Alternatively: Chorismate + L-Glutamine <=> Anthranilate + Pyruvate + L-Glutamate (R00986, EC 4.1.3.27). Catalysed by anthranilate synthase component I: Q8Z05_16225.
(2) Anthranilate => N-(5-Phospho-D-ribosyl)anthranilate. N-(5-Phospho-D-ribosyl)anthranilate + Diphosphate <=> Anthranilate + 5-Phospho-alpha-D-ribose 1-diphosphate (R01073, EC 2.4.2.18). Catalysed by anthranilate phosphoribosyltransferase: trpD (Q8Z05_19130).
(3) N-(5-Phospho-D-ribosyl)anthranilate <=> 1-(2-Carboxyphenylamino)-1-deoxy-D-ribulose 5-phosphate (R03509, EC 5.3.1.24). Catalysed by phosphoribosylanthranilate isomerase: Q8Z05_05785; phosphoribosyl isomerase A: priA.
(4) 1-(2-Carboxyphenylamino)-1-deoxy-D-ribulose 5-phosphate => Indoleglycerol phosphate. 1-(2-Carboxyphenylamino)-1-deoxy-D-ribulose 5-phosphate <=> Indoleglycerol phosphate + CO2 + H2O (R03508, EC 4.1.1.48). Catalysed by indole-3-glycerol phosphate synthase: trpC (Q8Z05_16240).
(5) Indoleglycerol phosphate => L-Tryptophan. L-Serine + Indoleglycerol phosphate <=> L-Tryptophan + D-Glyceraldehyde 3-phosphate + H2O (R02722, EC 4.2.1.20). Catalysed by tryptophan synthase alpha chain: trpA (Q8Z05_16250); tryptophan synthase beta chain: trpB (Q8Z05_16245).

Phenylalanine biosynthesis, chorismate => phenylpyruvate => phenylalanine (module M00024, partly present):
(1) Chorismate <=> Prephenate (R01715, EC 5.4.99.5). Catalysed by chorismate mutase: Q8Z05_00445.
(2) Prephenate => Phenylpyruvate. Prephenate <=> Phenylpyruvate + H2O + CO2 (R01373, EC 4.2.1.51). Catalysed by prephenate dehydratase: Q8Z05_04540, pheA (Q8Z05_08750).
(3) Phenylpyruvate => L-Phenylalanine. L-Phenylalanine + 2-Oxoglutarate <=> Phenylpyruvate + L-Glutamate (R00694, EC 2.6.1.1, 2.6.1.9). Catalysed by aspartate aminotransferase: Q8Z05_01865, Q8Z05_14895; histidinol-phosphate aminotransferase: Q8Z05_07280, hisC, Q8Z05_15115; aspartate aminotransferase: Q8Z05_02635.

Tyrosine biosynthesis, chorismate => HPP => tyrosine (module M00025, partly present):
(1) Chorismate => Prephenate. Reaction R01715 (Q8Z05_00445), as in step 1 of module M00024.
(2) Prephenate => 3-(4-Hydroxyphenyl)pyruvate. Prephenate + NAD+ <=> 3-(4-Hydroxyphenyl)pyruvate + CO2 + NADH + H+ (R01728, EC 1.3.1.12). Catalysed by prephenate dehydrogenase: Q8Z05_15455.
(3) 3-(4-Hydroxyphenyl)pyruvate => L-Tyrosine. L-Tyrosine + 2-Oxoglutarate <=> 3-(4-Hydroxyphenyl)pyruvate + L-Glutamate (R00734, EC 2.6.1.1, 2.6.1.9). Catalysed by aspartate aminotransferase: Q8Z05_01865, Q8Z05_14895; histidinol-phosphate aminotransferase: Q8Z05_07280, hisC, Q8Z05_15115; aspartate aminotransferase: Q8Z05_02635.

Isoleucine biosynthesis, pyruvate => 2-oxobutanoate (module M00535, partly present):
(1) Pyruvate => (R)-2-Methylmalate. Reaction R07399. No gene is listed for this step.
(2) (R)-2-Methylmalate => 2-Methylmaleate. (R)-2-Methylmalate <=> 2-Methylmaleate + H2O (R03896, EC 4.2.1.35). Catalysed by 3-isopropylmalate/(R)-2-methylmalate dehydratase large subunit: leuC (Q8Z05_20735); 3-isopropylmalate/(R)-2-methylmalate dehydratase small subunit: leuD (Q8Z05_20730).
(3) 2-Methylmaleate => D-erythro-3-Methylmalate. 2-Methylmaleate + H2O <=> D-erythro-3-Methylmalate (R03898, EC 4.2.1.35). Catalysed by 3-isopropylmalate/(R)-2-methylmalate dehydratase large subunit: leuC; 3-isopropylmalate/(R)-2-methylmalate dehydratase small subunit: leuD.
(4) D-erythro-3-Methylmalate => 2-Oxobutanoate. 2-Oxobutanoate + CO2 + NADH + H+ <=> D-erythro-3-Methylmalate + NAD+ (R00994, EC 1.1.1.85). Catalysed by 3-isopropylmalate dehydrogenase: Q8Z05_20805.

Further reactions:
L-Threonine => 2-Oxobutanoate. L-Threonine <=> 2-Oxobutanoate + Ammonia (R00996, EC 4.3.1.19). Catalysed by threonine dehydratase: Q8Z05_04450, ilvA (Q8Z05_13675).
L-Methionine => S-Adenosyl-L-methionine. Orthophosphate + Diphosphate + S-Adenosyl-L-methionine <=> ATP + L-Methionine + H2O (R00177, EC 2.5.1.6). Catalysed by S-adenosylmethionine synthetase: metK (Q8Z05_19380).
L-Arginine => L-Ornithine + Urea. L-Arginine + H2O <=> L-Ornithine + Urea (R00551, EC 3.5.3.1). Catalysed by arginase: Q8Z05_16540.
L-Arogenate => L-Phenylalanine. L-Arogenate <=> L-Phenylalanine + H2O + CO2 (R00691, EC 4.2.1.51). Catalysed by prephenate dehydratase: Q8Z05_04540, pheA.
L-Serine + L-Homocysteine => L-Cystathionine. L-Serine + L-Homocysteine <=> L-Cystathionine + H2O (R01290, EC 4.2.1.22). Catalysed by cystathionine beta-synthase: Q8Z05_02200, Q8Z05_06340.
D-Ribose 5-phosphate => 5-Phospho-alpha-D-ribose 1-diphosphate. ATP + D-Ribose 5-phosphate <=> AMP + 5-Phospho-alpha-D-ribose 1-diphosphate (R01049, EC 2.7.6.1). Catalysed by ribose-phosphate pyrophosphokinase: Q8Z05_13950.
Pyruvate => Oxaloacetate. ATP + Pyruvate + HCO3- <=> ADP + Orthophosphate + Oxaloacetate (R00344, EC 6.4.1.1). Catalysed by pyruvate carboxylase: Q8Z05_15515.
3-Methyl-2-oxobutanoic acid => alpha-Isopropylmalate. alpha-Isopropylmalate + CoA <=> Acetyl-CoA + 3-Methyl-2-oxobutanoic acid + H2O (R01213, EC 2.3.3.13). Catalysed by 2-isopropylmalate synthase: leuA (Q8Z05_19220).
alpha-Isopropylmalate => (2R,3S)-3-Isopropylmalate. (2R,3S)-3-Isopropylmalate <=> alpha-Isopropylmalate (R10170, EC 4.2.1.33). Catalysed by 3-isopropylmalate/(R)-2-methylmalate dehydratase large subunit: leuC; 3-isopropylmalate/(R)-2-methylmalate dehydratase small subunit: leuD.
(2R,3S)-3-Isopropylmalate => 4-Methyl-2-oxopentanoate. (2R,3S)-3-Isopropylmalate + NAD+ <=> 4-Methyl-2-oxopentanoate + CO2 + NADH + H+ (R10052, EC 1.1.1.85). Catalysed by 3-isopropylmalate dehydrogenase: Q8Z05_20805.
L-Aspartate <=> Oxaloacetate. L-Aspartate + 2-Oxoglutarate <=> Oxaloacetate + L-Glutamate (R00355, EC 2.6.1.1). Catalysed by aspartate aminotransferase: Q8Z05_01865, Q8Z05_14895; aspartate aminotransferase: Q8Z05_02635.
L-Glutamate => L-Glutamine. ATP + L-Glutamate + Ammonia <=> ADP + Orthophosphate + L-Glutamine (R00253, EC 6.3.1.2). Catalysed by glutamine synthetase: glnA (Q8Z05_15745), glnA (Q8Z05_15770).
L-Glutamine => L-Glutamate. 2 L-Glutamate + NADP+ <=> L-Glutamine + 2-Oxoglutarate + NADPH + H+ (R00114, EC 1.4.1.13). Catalysed by glutamate synthase (NADPH) large chain: gltB (Q8Z05_16260); glutamate synthase (NADPH) small chain: Q8Z05_16265.
L-Threonine <=> Glycine. L-Threonine <=> Glycine + Acetaldehyde (R00751, EC 4.1.2.48). Catalysed by threonine aldolase: Q8Z05_16065.
Glycine <=> L-Serine. 5,10-Methylenetetrahydrofolate + Glycine + H2O <=> Tetrahydrofolate + L-Serine (R00945, EC 2.1.2.1). Catalysed by glycine hydroxymethyltransferase: glyA (Q8Z05_05490), glyA (Q8Z05_11805), glyA (Q8Z05_13430).
L-Serine => Pyruvate. L-Serine <=> Pyruvate + Ammonia (R00220, EC 4.3.1.17, 4.3.1.19). Catalysed by L-serine dehydratase: Q8Z05_05465, Q8Z05_08345, Q8Z05_11810; threonine dehydratase: Q8Z05_04450, ilvA.
2-Oxoglutarate <=> L-Glutamate. L-Alanine + 2-Oxoglutarate <=> Pyruvate + L-Glutamate (R00258, EC 2.6.1.2). Catalysed by alanine-synthesizing transaminase: Q8Z05_01040, Q8Z05_05990.
(S)-1-Pyrroline-5-carboxylate => L-Proline. L-Proline + NAD+ <=> (S)-1-Pyrroline-5-carboxylate + NADH + H+ (R01248, EC 1.5.1.2). Catalysed by pyrroline-5-carboxylate reductase: proC.
O-Phospho-L-serine => L-Cysteine. O-Phospho-L-serine + Hydrogen sulfide <=> L-Cysteine + Orthophosphate (R07274, EC 2.5.1.47). Catalysed by cysteine synthase: Q8Z05_00005, cysK.
L-Histidinol => L-Histidine. L-Histidinol + 2 NAD+ + H2O <=> L-Histidine + 2 NADH + 2 H+ (R01158, EC 1.1.1.23). Catalysed by histidinol dehydrogenase: hisD.
L-Leucine <=> 4-Methyl-2-oxopentanoate. L-Leucine + 2-Oxoglutarate <=> 4-Methyl-2-oxopentanoate + L-Glutamate (R01090, EC 2.6.1.42). Catalysed by branched-chain amino acid aminotransferase: Q8Z05_20800.

Modules complete in this genome:
Valine/isoleucine biosynthesis, pyruvate => valine / 2-oxobutanoate => isoleucine (M00019)
Serine biosynthesis, glycerate-3P => serine (M00020)
Cysteine biosynthesis, serine => cysteine (M00021)
Shikimate pathway, phosphoenolpyruvate + erythrose-4P => chorismate (M00022)
Histidine biosynthesis, PRPP => histidine (M00026)
Ornithine biosynthesis, glutamate => ornithine (M00028)
Formaldehyde assimilation, ribulose monophosphate pathway (M00345)
Citrate cycle, first carbon oxidation, oxaloacetate => 2-oxoglutarate (M00010)
Glycolysis, core module involving three-carbon compounds (M00002)
PRPP biosynthesis, ribose-5P => PRPP (M00005)
Pentose phosphate pathway, non-oxidative phase, fructose-6P => ribose-5P (M00007)
Proline biosynthesis, glutamate => proline (M00015)
Lysine biosynthesis, succinyl-DAP pathway, aspartate => lysine (M00016)
Threonine biosynthesis, aspartate => homoserine => threonine (M00018)
Isoleucine biosynthesis, threonine => 2-oxobutanoate => isoleucine (M00570)
Leucine biosynthesis, 2-oxoisovalerate => 2-oxoisocaproate (M00432)
Arginine biosynthesis, ornithine => arginine (M00844)
